Exchange and demand reactions in an organism or community that the file does not name
Subsystem of SRR9220282.asm1 (Gibbons-Lab/2021_microbiome_course_data), a genome-scale metabolic model of an organism or community that the file does not name. It holds 241 reactions.

Boundary reactions, cytosol, leaves the system: 2-Octaprenyl-6-hydroxyphenol; P-Cresol; (2R,4S)-2-methyl-2,3,3,4-tetrahydroxytetrahydrofuran; Siroheme.

Boundary reactions, extracellular space, both ways: (S)-Propane-1,2-diol; 1,4-alpha-D-glucan; 2,5-diketo-D-gluconate; 2-Aminoethylphosphonate; 2-Dehydro-3-deoxy-D-gluconate; 2-Dehydro-D-gluconate; 2 Hydroxymethyl phenol; N 2 methyl 3 5 dinitrophenyl 4 methyl 3 5 dinitroaniline; 2 methylpropanoic acid; 2-Phosphoglycolate; N N bis 3 5 dinitrotolyl amine; 3 methylbutanoic acid; 4-Aminobutanoate; 4-Aminobutanal; 4-Aminobenzoate; 4-Hydroxy-benzyl alcohol; Trans 4 Hydroxy L proline; 4 Oxopentanoate; 5-Dehydro-D-gluconate; 5'-deoxyribose; L-alanine-L-glutamate; Alpha L Arabinan; L-Cysteate; 3 Hydroxy 4Z decenic acid; 3 hydroxydecanoic acid; Acetate; Acetaldehyde; N-Acetyl-D-glucosamine; N-Acetyl-D-mannosamine; N-Acetylneuraminate; R Acetoin; Acetamide; Adenine; Adenosine; D-Alanine; L-Alanine; D-Alanyl-D-alanine; D-Allose; N-Acetyl-D-glucosamine(anhydrous)N-Acetylmuramic acid; L-Arabinose; Alpha-L-Arabinan (3 subunits); Arbutin; L-Arginine; L-Ascorbate; L-Asparagine; L-Aspartate; Biotin; Benzoate; Benzaldehyde; Benzyl alcohol; Calcium; Catechol; Cellobiose; Choline; Choline sulfate; N,N'-diacetylchitobiose; Citrate; Chloride; CO2; Carbon monoxide; Coenzyme A; Co2+; L-Carnitine; Copper; L-Cysteine; Cytidine; 2,3-dihydroxybenzoate; Diacetylchitobiose; Deoxyadenosine; Decanoate (n-C10:0); Deoxycytidine; Dextrin; Deoxyguanosine; Dihydroxyacetone; Diacetyl; Deoxyinosine; Dimethyl sulfide; Dimethyl sulfoxide; Deoxyribose; Deoxyuridine; 1-deoxy-D-xylulose; Enterochelin; Fe2+; Iron (Fe3+); Fe(III)dicitrate; Ferrypyoverdine P putida KT2440 specific; Fe-enterobactin; Folate; Formate; N-Formimidoyl-L-glutamate; Formamide; D-Fructose; L-fuculose; Fumarate; Sn-Glycero-3-phosphocholine; Sn-Glycero-3-phosphoethanolamine; Beta D-Galactose; D-Galactose; Galactitol; D-Glucosamine; D-Glucose; Alpha D-glucose; D-Gluconate; D-Glucuronate; L-Glutamine; L-Glutamate; Beta-1,3/1,4-glucan (Barley, n=4, Glc beta1->3,4 Glc); Beta-1,3/1,4-glucan (Barley, n=6, Glc beta1->3,4 Glc); Glycine; D-Glyceraldehyde; Glycine betaine; Glycerol 3-phosphate; Glycerol; Glycolate; Reduced glutathione; Guanine; Hydrogen; Hydrogen peroxide; H2O; Hydrogen sulfide; H+; Hydroxylamine; Bicarbonate; Hexanesulfonate; L-Histidine; Hydroquinone; Hexanoate (n-C6:0); Hypoxanthine; Isobutanol; L-Isoleucine; Indole 3 acetate; Myo-Inositol; Inosine; Iron bound extracellular staphyloferrin A; Iron bound extracellular staphyloferrin B; Potassium; D-Lactate; L-Lactate; Lactose; L-Leucine; Laminaribiose; L-Lysine; Alpha Methyl D glucoside; D-Malate; L-Malate; Maltose; Maltoheptaose; Maltohexaose; Maltotriose; Maltotetraose.

Boundary reactions, extracellular space, both ways: D-Mannose; 2(alpha-D-Mannosyl)-D-glycerate; Beta Methylglucoside; Melibiose; Methanol; D-Methionine; L-Methionine; L methionine R oxide; L Methionine S oxide; Magnesium; Manganese; D-Mannitol; Molybdate; Methanesulfonate; Nitrogen; Nicotinate; Ammonium; Nitrite; Nitrate; Nitric oxide; O2; Octadecenoate (n-C18:1); Octanoate (n-C8:0); Ornithine; Oxalate; Phenylacetaldehyde; Phenylethyl alcohol; Phenethylamine; L-Phenylalanine; Protoheme; Phosphate; Propionate (n-C3:0); Propanoyl phosphate; Diphosphate; L-Proline; Putrescine; Pyridoxine; Pyoverdine P putida specific; Raffinose; D-Ribose; Riboflavin C17H20N4O6; Sulfur; Salmochelin-S4; Salmochelin-S4-Fe-III; Salicin; D-Sorbitol; Selenate; D-Serine; L-Serine; Selenite; Sulfite; Sulfate; Spermidine; Staphyloferrin A; Staphyloferrin B; Succinate; Sucrose; L-tartrate; Taurine; Tetrathionate; Tagatose; Thiamin; L-Threonine; Thymine; Thymidine; Trimethylamine; Trimethylamine; Trimethylamine N-oxide; 2 4 6 Trinitrotoluene; Trehalose; L-Tryptophan; Thiosulfate; Trithionate; L-Tyrosine; Undecaprenyl diphosphate; Undecaprenyl phosphate; Uracil; Urate; Urea; Uridine; L-Valine; Xanthine; Xylotriose; D-Xylose; Xylan (4 backbone units, 1 glcur side chain); Xylobiose; Zinc.